Fatty acid oxidation in Klebsiella pneumoniae UHKPC22
Subsystem of AGORA2 Klebsiella pneumoniae UHKPC22, a genome-scale metabolic model of Klebsiella pneumoniae UHKPC22, version 2.01. It holds 20 reactions and 35 genes.
Reactions are grouped by the subsystem they have in other AGORA2 strains.

1. acetyl-CoA C-acyltransferase (butanoyl-CoA) (r), EC 2.3.1.16
   Acetyl-CoA + Butanoyl-CoA <=> 3-Oxohexanoyl-CoA + CoA  (cytoplasm)
   Genes: HK38_RS11375 or WP_004151639.1 or HK38_RS21290 or HK38_RS01185 or HK38_RS02185 or HK38_RS00765 or HK38_RS09075 or WP_002916052.1 or HK38_RS00765 or HK38_RS02185 or WP_002913358.1 or WP_004151558.1 or HK38_RS01185 or WP_004151578.1 or WP_004151182.1 or HK38_RS21290 or WP_004152058.1 or HK38_RS11375

2. acetyl-CoA C-acyltransferase (hexanoyl-CoA) (r), EC 2.3.1.16
   Acetyl-CoA + Hexanoyl-CoA (n-C6:0CoA) <=> 3-Oxooctanoyl-CoA + CoA  (cytoplasm)
   Genes: HK38_RS00765 or WP_004151639.1 or HK38_RS11375 or HK38_RS21290 or HK38_RS01185 or HK38_RS02185

3. acetyl-CoA C-acyltransferase (octanoyl-CoA) (r), EC 2.3.1.16
   Acetyl-CoA + Octanoyl-CoA (n-C8:0CoA) <=> 3-Oxodecanoyl-CoA + CoA  (cytoplasm)
   Genes: HK38_RS00765 or WP_004151639.1 or HK38_RS11375 or HK38_RS21290 or HK38_RS01185 or HK38_RS02185

4. acetyl-CoA C-acyltransferase (decanoyl-CoA) (r), EC 2.3.1.16
   Acetyl-CoA + Decanoyl-CoA (n-C10:0CoA) <=> 3-Oxododecanoyl-CoA + CoA  (cytoplasm)
   Genes: HK38_RS01185 or WP_004151639.1 or HK38_RS21290 or HK38_RS11375 or HK38_RS02185 or HK38_RS00765

5. acetyl-CoA C-acyltransferase (dodecanoyl-CoA) (r), EC 2.3.1.16
   Acetyl-CoA + Dodecanoyl-CoA (n-C12:0CoA) <=> 3-Oxotetradecanoyl-CoA + CoA  (cytoplasm)
   Genes: HK38_RS00765 or HK38_RS02185 or HK38_RS01185 or WP_004151639.1 or HK38_RS21290 or HK38_RS11375

6. acetyl-CoA C-acyltransferase (tetradecanoyl-CoA) (r), EC 2.3.1.16
   Acetyl-CoA + Tetradecanoyl-CoA (n-C14:0CoA) <=> 3-oxopalmitoyl-CoA(4-) + CoA  (cytoplasm)
   Genes: HK38_RS00765 or HK38_RS02185 or HK38_RS01185 or HK38_RS21290 or WP_004151639.1 or HK38_RS11375

7. O-Acylcarnitine acylhydrolase
   H2O + O-Acylcarnitine <=> R total + L-Carnitine + H+  (cytoplasm)
   Genes: WP_002886900.1 or HK38_RS12835 or WP_002895166.1

8. Acylcoa Hydrolase, Cis, Cis-11, 14-Eicosadienoyl Coenzyme A
   cis,cis-11,14-eicosadienoyl-CoA + H2O => CoA + Cis,Cis-11,14-Eicosadienoic Acid + H+  (cytoplasm)
   Genes: WP_004151123.1 or WP_009652884.1 or HK38_RS19805 or HK38_RS13910

9. (13Z,16Z)-Docosadi-13,16-enoyl-CoA hydrolase
   (13Z,16Z)-Docosadi-13,16-enoyl-CoA + H2O <=> CoA + 13,16-Docosadienoic acid + 2 H+  (cytoplasm)
   Genes: WP_009652884.1 or HK38_RS13910 or HK38_RS19805 or WP_004151123.1

10. fatty-acyl-ACP hydrolase, EC 3.1.2.21
   H2O + Octanoyl-ACP (n-C8:0ACP) => acyl carrier protein + H+ + octanoate (n-C8:0)  (cytoplasm)
   Genes: WP_004151123.1 or WP_009652884.1 or HK38_RS13910 or HK38_RS19805

11. Acetyl Coenzyme A Acp Transacylase, EC 2.3.1.38
   acyl carrier protein + Acetyl-CoA <=> Acetyl-ACP + CoA  (cytoplasm)
   Genes: HK38_RS05510 and (HK38_RS05530 or HK38_RS18900)

12. fatty-acyl-ACP hydrolase
   Decanoyl-ACP (n-C10:0ACP) + H2O <=> acyl carrier protein + caprate + H+  (cytoplasm)
   Genes: HK38_RS19805 or HK38_RS13910 or WP_009652884.1 or WP_004151123.1

13. Malonyl Coenzyme A-Acp Transacylase, EC 2.3.1.85
   acyl carrier protein + Malonyl-CoA <=> CoA + Malonyl-[acyl-carrier protein]  (cytoplasm)
   Genes: HK38_RS05515 or WP_002899289.1 or HK38_RS16955

14. (3S)-3-Hydroxyacyl-CoA:NAD+ oxidoreductase
   (S)-3-Hydroxyacyl-CoA + NAD+ <=> 3-Oxoacyl-CoA + H+ + NADH  (cytoplasm)
   Genes: HK38_RS21285 or HK38_RS01190 or HK38_RS00770 or WP_071526697.1

15. (S)-3-Hydroxybutanoyl-CoA:NADP+ oxidoreductase
   3-Hydroxybutanoyl-CoA + NADP+ <=> Acetoacetyl-CoA + 2 H+ + NADPH  (cytoplasm)
   Genes: WP_004151181.1 or HK38_RS01190

16. Palmitoyl Coenzyme A Hydrolase, EC 3.1.2.2
   clupanodonyl CoA + H2O => clupanodonic acid + CoA + H+  (cytoplasm)
   Genes: WP_004151123.1 or HK38_RS13910 or HK38_RS19805 or WP_009652884.1

17. Palmitoyl Coenzyme A Hydrolase, EC 3.1.2.2
   11Z,14Z,17Z-Eicosatrienoyl Coenzyme A + H2O => 11,14,17-Eicosatrienoic acid + CoA + H+  (cytoplasm)
   Genes: WP_009652884.1 or HK38_RS13910 or HK38_RS19805 or WP_004151123.1

18. Palmitoyl Coenzyme A Hydrolase, EC 3.1.2.2
   adrenyl coenzyme A + H2O => adrenic acid + CoA + H+  (cytoplasm)
   Genes: WP_009652884.1 or HK38_RS13910 or HK38_RS19805 or WP_004151123.1

19. (9S,10S)-10-hydroxy-9-(phosphonooxy)octadecanoate phosphohydrolase
   H2O + (9S,10S)-10-Hydroxy-9-(phosphonooxy)octadecanoate <=> (9S,10S)-9,10-Dihydroxyoctadecanoate + H+ + phosphate  (cytoplasm)
   Genes: WP_004151656.1

20. Palmitoyl-CoA:retinol O-acyltransferase
   O2 + Palmitoyl-CoA (n-C16:0CoA) + All-trans-Retinol => Retinyl Palmitate + CoA + H2O  (cytoplasm)
   Genes: HK38_RS16570 or WP_002913196.1 or WP_002913722.1